One subsystem of Generated from BioCyc Pathway/Genome Database (eriwitt/SBMLComp), a genome-scale metabolic model of an organism or community that the file does not name: 4 reactions and 4 genes.
The model file names no subsystems; reactions are grouped by the subsystem or pathway that their identifiers have in BiGG, VMH, KEGG or MetaCyc, so a group may be only a fragment of its pathway.

reaction | equation | compartment | EC | gene rule | PMID
Formate dehydrogenase | a menaquinone [CCO-CYTOSOL] + 2 H+ [CCO-IN] + formate [CCO-OUT] -> a menaquinol [CCO-CYTOSOL] + CO2 [CCO-OUT] + H+ [CCO-OUT] | several | 1.17.5.3 | (SFUM_RS18125) or (SFUM_RS00200) or (SFUM_RS06645) | -
menaquinol-cytochrome c reductase | a menaquinol [CCO-CYTOSOL] + 2 an oxidized [NrfB protein] [CCO-OUT] -> a menaquinone [CCO-CYTOSOL] + 2 a reduced [NrfB protein] [CCO-OUT] + 2 H+ [CCO-OUT] | several | 1.10.2.2 | SFUM_RS21250 | -
RXN-18605-NITRITE/a-reduced-NrfB-protein/PROTON//an-oxidized-NrfB-protein/AMMONIUM/WATER.79. | nitrite + 6 a reduced [NrfB protein] + 8 H+ -> 6 an oxidized [NrfB protein] + ammonium + 2 H2O | CCO-OUT | 1.7.2.2 | - | -
menaquinol-cytochrome c reductase | a menaquinol [CCO-CYTOSOL] + 2 an oxidized c-type cytochrome [CCO-OUT] -> a menaquinone [CCO-CYTOSOL] + 2 a reduced c-type cytochrome [CCO-OUT] + 2 H+ [CCO-OUT] | several | 1.10.2.2 | SFUM_RS21250 | -

Subsystem: formate to nitrite electron transfer